AGORA 1.03 Pseudomonas oleovorans MOIL14HWK12: Pentose and glucuronate interconversions
Organism: Pseudomonas oleovorans MOIL14HWK12
15 reactions and 18 genes.

1. 2,5-dioxopentanoate:NADP+ 5-oxidoreductase (25DOPOX)
   2,5-Dioxopentanoate + H2O + NADP+ <=> 2-Oxoglutarate + 2 H+ + NADPH  (cytosol)
   Genes: g.206609.CDS.119

2. arabinose-5-phosphate isomerase (A5PISO), EC 5.3.1.13
   D-ribulose 5-phosphate(2-) <=> D-Arabinose 5-phosphate  (cytosol)
   Genes: g.206609.CDS.2920

3. ATP:D-arabinose 5-phosphotransferase (ARABDPT)
   D-Arabinose + ATP <=> ADP + D-Arabinose 5-phosphate + H+  (cytosol)
   Genes: g.206609.CDS.1353

4. L-arabinitol:NADP oxidoreductase (ABTOXy)
   L-arabinitol + NADP+ <=> L-arabinose + H+ + NADPH  (cytosol)
   Genes: g.206609.CDS.1673

5. L-arabinose isomerase (ARAI), EC 5.3.1.4, 5.3.1.5
   L-arabinose <=> L-Ribulose  (cytosol)
   Genes: g.206609.CDS.2980

6. altronate hydrolase (ALTRH), EC 4.2.1.7
   D-Altronate => 2-Dehydro-3-deoxy-D-gluconate + H2O  (cytosol)
   Genes: g.206609.CDS.953

7. 2-dehydro-3-deoxygluconokinase (DDGLK), EC 2.7.1.178, 2.7.1.45
   2-Dehydro-3-deoxy-D-gluconate + ATP => 2-Dehydro-3-deoxy-D-gluconate 6-phosphate + ADP + H+  (cytosol)
   Genes: g.206609.CDS.1127

8. D ribose aldose ketose isomerase (DRIBI)
   D-ribose <=> D-ribulose  (cytosol)
   Genes: g.206609.CDS.1756

9. Mannonate oxidoreductase (MANAO), EC 1.1.1.57
   D-Mannonate + NAD+ <=> D-Fructuronate + H+ + NADH  (cytosol)
   Genes: g.206609.CDS.1196

10. D-mannonate hydrolyase (MNNH), EC 4.2.1.8
   D-Mannonate => 2-Dehydro-3-deoxy-D-gluconate + H2O  (cytosol)
   Genes: g.206609.CDS.1857

11. ATP:D-ribulose-5-phosphate 1-phosphotransferase (PRKIN)
   ATP + D-ribulose 5-phosphate(2-) <=> ADP + H+ + D-Ribulose 1,5-bisphosphate  (cytosol)
   Genes: g.206609.CDS.1658

12. L-ribulose-5-phosphate 3-epimerase (RB5PE)
   L-Ribulose 5-phosphate <=> L-Xylulose 5-phosphate  (cytosol)
   Genes: g.206609.CDS.456 or g.206609.CDS.2693

13. UDPglucoseNAD+ oxidoreductase (UDPGDr)
   H2O + 2 NAD+ + UDPglucose <=> 3 H+ + 2 NADH + UDP-D-glucuronate  (cytosol)
   Genes: g.206609.CDS.2069

14. xylose isomerase (XYLI1), EC 5.3.1.5
   aldehydo-D-xylose <=> D-xylulose  (cytosol)
   Genes: g.206609.CDS.1164 or (g.206609.CDS.117 or g.206609.CDS.957)

15. D-Xylonate hydro-lyase (XYLTH)
   D-Xylonate => 2-Dehydro-3-deoxy-D-xylonate + H2O  (cytosol)
   Genes: g.206609.CDS.3204 or g.206609.CDS.3204

Genes: g.206609.CDS.119, g.206609.CDS.2920, g.206609.CDS.1673, g.206609.CDS.953, g.206609.CDS.1353, g.206609.CDS.2980, g.206609.CDS.1127, g.206609.CDS.1756, g.206609.CDS.1196, g.206609.CDS.1857, g.206609.CDS.1658, g.206609.CDS.456, g.206609.CDS.2693, g.206609.CDS.2069, g.206609.CDS.1164, g.206609.CDS.117, g.206609.CDS.957, g.206609.CDS.3204